One subsystem of AGORA2 Escherichia coli KTE236, a genome-scale metabolic model of Escherichia coli KTE236, version 2.01: 34 reactions and 72 genes.

- H2O + S-(2-Hydroxyacyl)glutathione ⇌ 2-Hydroxy carboxylate + Reduced glutathione in the cytosol. S-(2-Hydroxyacyl)glutathione hydrolase, encoded by WP_001327408.1.
- Reduced glutathione + methylglyoxal → (R)-S-lactoylglutathionate(1-) in the cytosol. Lactoylglutathione Lyase (EC 4.4.1.5), encoded by WP_001237796.1 or A197_RS12545. Rhea 19072; KEGG R02530; MetaNetX MNXR100355.
- H2O + (R)-S-lactoylglutathionate(1-) → Reduced glutathione + H+ + D-lactate in the cytosol. Hydroxyacylglutathione Hydrolase (EC 3.1.2.6), encoded by (WP_001052732.1 or A197_RS19920) or WP_001327408.1. Rhea 25248; KEGG R01736; MetaNetX MNXR100353.
- 2 Ferricytochrome c + D-lactate → 2 Ferrocytochrome C + 2 H+ + Pyruvate in the cytosol. D-Lactate dehydrogenase irreversible (EC 1.1.2.4, 1.1.2.5), encoded by A197_RS13805 or A197_RS09490. MetaNetX MNXR68632.
- 2-Oxobutanoate + H+ + Pyruvate → (S)-2-Aceto-2-hydroxybutanoate + CO2 in the cytosol. 2-aceto-2-hydroxybutanoate synthase (EC 2.2.1.6), encoded by WP_000751627.1. MetaNetX MNXR76182.
- Propanal + Pyruvate ⇌ 4-Hydroxy-2-oxohexanoate in the cytosol. 4-hydroxy-2-oxohexanoate pyruvate-lyase (propanal-forming), encoded by A197_RS19235 or WP_001550701.1.
- D-lactate + NAD+ ⇌ H+ + NADH + Pyruvate in the cytosol. D-Lactate Dehydrogenase (EC 1.1.1.28), encoded by (A197_RS13805 or A197_RS09490) or (A197_RS13805 or A197_RS09490). Rhea 16372; KEGG R00704; MetaNetX MNXR101037.
- CoA + Pyruvate → Acetyl-CoA + Formate in the cytosol. pyruvate formate lyase (EC 2.3.1.54), encoded by (A197_RS23520 or A197_RS01145 or A197_RS04000 or A197_RS16920) or (A197_RS23515 or A197_RS16915 or A197_RS16520 or A197_RS01140). MetaNetX MNXR4175.
- Acetaldehyde + CoA + NAD+ ⇌ Acetyl-CoA + H+ + NADH in the cytosol. acetaldehyde dehydrogenase (acetylating) (EC 1.2.1.10), encoded by WP_000570988.1 or (WP_001550700.1 or A197_RS14625 or A197_RS08000 or A197_RS01160). MetaNetX MNXR353.
- Acetyl-CoA + Carboxybiotin-carboxyl-carrier protein → Holocarboxylase (biotin covalent bound to Lys residue of apoC) + Malonyl-CoA in the cytosol. Acetyl-CoA:carbon-dioxide ligase (ADP-forming) (EC 6.4.1.2), encoded by A197_RS08570 and A197_RS20125. MetaNetX MNXR48676.
- Acetyl-CoA + CO2 + Reduced ferredoxin ⇌ CoA + Oxidized ferredoxin + H+ + Pyruvate in the cytosol. Pyruvate-flavodoxin oxidoreductase (EC 1.2.7.-) (EC 1.2.7.1), encoded by A197_RS13820. MetaNetX MNXR84837.
- H2O + Pyruvate + Ubiquinone-8 → Acetate + CO2 + Ubiquinol-8 in the cytosol. pyruvate oxidase (EC 1.2.2.2), encoded by A197_RS16665. MetaNetX MNXR55841.
- Acetate + ATP ⇌ Acetyl phosphate + ADP in the cytosol. acetate kinase (EC 2.7.2.1), encoded by (A197_RS08670 or A197_RS03995 or WP_000095707.1) or A197_RS03995. MetaNetX MNXR390.
- Acetyl phosphate + H2O → Acetate + H+ + phosphate in the cytosol. acylphosphatase (2) (EC 3.6.1.7), encoded by A197_RS16195. MetaNetX MNXR461.
- Acetate + Diphosphate → Acetyl phosphate + phosphate in the cytosol. Pyrophosphate:acetate phosphotransferase, encoded by A197_RS19400 or A197_RS18425 or WP_001550681.1 or WP_001550761.1. MetaNetX MNXR8294.
- Acetyl-CoA + phosphate ⇌ Acetyl phosphate + CoA in the cytosol. phosphotransacetylase (EC 2.3.1.8), encoded by WP_000086716.1 or A197_RS08665. MetaNetX MNXR4502.
- H+ + O2 + phosphate + Pyruvate → Acetyl phosphate + CO2 + Hydrogen peroxide in the cytosol. pyruvate oxidase (EC 1.2.3.3), encoded by WP_000815339.1. MetaNetX MNXR4372.
- Formate + H+ → CO2 + Hydrogen in the cytosol. Formate-hydrogen lyase (EC 1.2.1.2, 1.12.1.2), no gene assigned. MetaNetX MNXR68996.
- D-lactate + Ubiquinone-8 → Pyruvate + Ubiquinol-8 in the cytosol. D-lactate dehydrogenase (EC 1.1.2.4), encoded by A197_RS09490 or A197_RS13805. MetaNetX MNXR69308.
- (3S)-citramalyl-CoA(5-) ⇌ H2O + itaconyl-CoA(5-) in the cytosol. L-Citramalyl-CoA hydro-lyase, encoded by A197_RS00755.
- Aminoacetaldehyde + H2O + NAD+ ⇌ Glycine + 2 H+ + NADH in the cytosol. aldehyde dehydrogenase (aminoacetaldehyde, nad[c]) (EC 1.2.1.3), encoded by WP_001075665.1 or WP_000115969.1 or WP_001551836.1 or WP_000153502.1. MetaNetX MNXR27865.
- (R)-Acetoin ⇌ (S)-Acetoin in the cytosol. (R)-Acetoin racemase, encoded by A197_RS02820 or WP_000816280.1.
- CO2 + NADH + Succinyl-CoA → 2-Oxoglutarate + CoA + NAD+ in the cytosol. 2-Oxogluterate synthase (EC 1.2.4.2, 1.8.1.4, 2.3.1.61), encoded by A197_RS17610 or A197_RS17605. MetaNetX MNXR595.
- D-Glyceraldehyde + H+ + NADH ⇌ Glycerol + NAD+ in the cytosol. alcohol dehydrogenase (glycerol) (EC 1.1.1.1), encoded by WP_001519241.1 or A197_RS01705 or WP_000645196.1 or WP_001288713.1 or A197_RS19365 or A197_RS14625 or WP_001362455.1 or A197_RS21885 or A197_RS13315 or WP_001058802.1. MetaNetX MNXR68334.
- glycerone + Phosphoenolpyruvate → Dihydroxyacetone phosphate + Pyruvate in the cytosol. Dihydroxyacetone phosphotransferase (EC 2.7.1.121), encoded by (A197_RS14830 or A197_RS21450) or (A197_RS14830 or A197_RS21450) or (A197_RS14830 or A197_RS21450) or A197_RS14825 or (A197_RS21450 or A197_RS14830) or A197_RS14820. MetaNetX MNXR1539.
- Dihydroxyacetone phosphate → methylglyoxal + phosphate in the cytosol. Methylglyoxal Synthase (EC 4.2.3.3), encoded by WP_000424181.1 or A197_RS16220. Rhea 17940; KEGG R01016; MetaNetX MNXR101551.
- H2O + (S)-lactaldehyde + NAD+ → 2 H+ + L-lactate + NADH in the cytosol. Lactaldehyde Dehydrogenase (EC 1.2.1.22), encoded by A197_RS01710 or A197_RS13660. Rhea 14280; KEGG R01446; MetaNetX MNXR101018.
- L-lactate → Acetaldehyde + Formate in the cytosol. S lactate acetaldehyde lyase formate forming, encoded by A197_RS21145.
- 2 Ferricytochrome c + L-lactate → 2 Ferrocytochrome C + 2 H+ + Pyruvate in the cytosol. L-Lactate dehydrogenase, irreversible, encoded by A197_RS01610.
- L-lactate + Ubiquinone-8 → Pyruvate + Ubiquinol-8 in the cytosol. L-Lactate dehydrogenase (ubiquinone) (EC 1.1.2.3), encoded by A197_RS01610. MetaNetX MNXR55668.
- L-lactate + Menaquinone 8 → Menaquinol 8 + Pyruvate in the cytosol. L-Lactate dehydrogenase (menaquinone) (EC 1.1.2.3), encoded by A197_RS01610. MetaNetX MNXR69304.
- glycolaldehyde + H+ + NADH ⇌ 1,2-Ethanediol + NAD+ in the cytosol. Lactaldehyde reductase (glycolaldehyde), encoded by WP_000013588.1 or A197_RS06165. MetaNetX MNXR14888.
- L-malate + NADP+ → CO2 + NADPH + Pyruvate in the cytosol. Malic Enzyme (NADP) (EC 1.1.1.40), encoded by A197_RS07960 or WP_000342645.1. Rhea 18256; KEGG R00216; MetaNetX MNXR101443.
- CO2 + H2O + Phosphoenolpyruvate → H+ + Oxaloacetate + phosphate in the cytosol. phosphoenolpyruvate carboxylase (EC 4.1.1.31), encoded by WP_001005579.1 or A197_RS23495.

Genes: WP_001327408.1, A197_RS00755, WP_001075665.1, WP_000115969.1, WP_001551836.1, WP_000153502.1, WP_000570988.1, WP_001550700.1, A197_RS14625, A197_RS08000, A197_RS01160, A197_RS08570, A197_RS20125, WP_000751627.1, A197_RS08670, A197_RS03995, WP_000095707.1, A197_RS02820, WP_000816280.1, A197_RS16195, A197_RS17610, A197_RS17605, WP_001519241.1, A197_RS01705, WP_000645196.1, WP_001288713.1, A197_RS19365, WP_001362455.1, A197_RS21885, A197_RS13315, WP_001058802.1, A197_RS14830, A197_RS21450, A197_RS14825, A197_RS14820, A197_RS13805, A197_RS09490, WP_001052732.1, A197_RS19920, A197_RS19235, WP_001550701.1, A197_RS21145, A197_RS01710, A197_RS13660, WP_000013588.1, A197_RS06165, WP_001237796.1, A197_RS12545, A197_RS01610, A197_RS07960, WP_000342645.1, WP_000424181.1, A197_RS16220, A197_RS23520, A197_RS01145, A197_RS04000, A197_RS16920, A197_RS23515, A197_RS16915, A197_RS16520, A197_RS01140, A197_RS13820, A197_RS16665, WP_001005579.1, A197_RS23495, A197_RS19400, A197_RS18425, WP_001550681.1, WP_001550761.1, WP_000086716.1, A197_RS08665, WP_000815339.1

Subsystem: Pyruvate metabolism